A KEGG organism pathway
Organism: Martelella endophytica (Prokaryotes > Bacteria > Alphaproteobacteria > Martelella) (part 2 of 2)
The steps and any description are KEGG's general ones. This genome's genes are matched to them by orthology.

Reaction sequence 11
9. 3-Demethylubiquinol => Ubiquinol. S-Adenosyl-L-methionine + 3-Demethylubiquinol <=> S-Adenosyl-L-homocysteine + Ubiquinol (R12657, EC 2.1.1.64). Catalysed by 2-polyprenyl-6-hydroxyphenyl methylase / 3-demethylubiquinone-9 3-methyltransferase: TM49_01865.

Reaction sequence 12
1. L-Glutamine => Carbamoyl phosphate. 2 ATP + L-Glutamine + HCO3- + H2O <=> 2 ADP + Orthophosphate + L-Glutamate + Carbamoyl phosphate (R00575, EC 6.3.5.5). Catalysed by carbamoyl-phosphate synthase large subunit: TM49_10630; carbamoyl-phosphate synthase small subunit: TM49_10665.
2. Carbamoyl phosphate => N-Carbamoyl-L-aspartate. Carbamoyl phosphate + L-Aspartate <=> Orthophosphate + N-Carbamoyl-L-aspartate (R01397, EC 2.1.3.2). Catalysed by aspartate carbamoyltransferase catalytic subunit: pyrB (TM49_21435).
3. N-Carbamoyl-L-aspartate => (S)-Dihydroorotate. (S)-Dihydroorotate + H2O <=> N-Carbamoyl-L-aspartate (R01993, EC 3.5.2.3). Catalysed by dihydroorotase: TM49_02255, TM49_21440, TM49_22095.
4. (S)-Dihydroorotate => Orotate. (S)-Dihydroorotate + Quinone <=> Orotate + Hydroquinone (R01868, EC 1.3.5.2). Catalysed by dihydroorotate dehydrogenase: TM49_00630.
5. Orotate + 5-Phospho-alpha-D-ribose 1-diphosphate => Orotidine 5'-phosphate. Orotidine 5'-phosphate + Diphosphate <=> Orotate + 5-Phospho-alpha-D-ribose 1-diphosphate (R01870, EC 2.4.2.10). Catalysed by orotate phosphoribosyltransferase: TM49_05950.
6. Orotidine 5'-phosphate => UMP. Orotidine 5'-phosphate <=> UMP + CO2 (R00965, EC 4.1.1.23). Catalysed by orotidine-5'-phosphate decarboxylase: TM49_20880.

Reaction sequence 13 (genes listed for only part of it)
1. Cob(II)yrinate a,c diamide => Adenosyl cobyrinate a,c diamide. 2 ATP + 2 Cob(II)yrinate a,c diamide + [Reduced NADPH---hemoprotein reductase] <=> 2 Triphosphate + 2 Adenosyl cobyrinate a,c diamide + [Oxidized NADPH---hemoprotein reductase] (R12184, EC 2.5.1.17). Catalysed by cob(I)alamin adenosyltransferase: TM49_07500.
2. Adenosyl cobyrinate a,c diamide => Adenosyl cobyrinate hexaamide. Reaction R05225. No gene is listed for this step.
3. Adenosyl cobyrinate hexaamide => Adenosyl cobinamide. Reaction R07302. No gene is listed for this step.
4. Adenosyl cobinamide => Adenosyl cobinamide phosphate. Adenosyl cobinamide + ATP <=> Adenosyl cobinamide phosphate + ADP (R05221, EC 2.7.1.156). Catalysed by adenosylcobinamide kinase / adenosylcobinamide-phosphate guanylyltransferase: TM49_17600. Alternatively: Adenosyl cobinamide + GTP <=> Adenosyl cobinamide phosphate + GDP (R06558, EC 2.7.1.156). Catalysed by adenosylcobinamide kinase / adenosylcobinamide-phosphate guanylyltransferase: TM49_17600.
5. Adenosyl cobinamide phosphate => Adenosine-GDP-cobinamide. Adenosyl cobinamide phosphate + GTP <=> Adenosine-GDP-cobinamide + Diphosphate (R05222, EC 2.7.7.62). Catalysed by adenosylcobinamide kinase / adenosylcobinamide-phosphate guanylyltransferase: TM49_17600.
6. New starting compound: Dimethylbenzimidazole => N1-(5-Phospho-alpha-D-ribosyl)-5,6-dimethylbenzimidazole. Nicotinate D-ribonucleotide + Dimethylbenzimidazole <=> Nicotinate + N1-(5-Phospho-alpha-D-ribosyl)-5,6-dimethylbenzimidazole + H+ (R04148, EC 2.4.2.21). Catalysed by nicotinate-nucleotide--dimethylbenzimidazole phosphoribosyltransferase: TM49_13200.
7. N1-(5-Phospho-alpha-D-ribosyl)-5,6-dimethylbenzimidazole => alpha-Ribazole. Reaction R04594. No gene is listed for this step.
8. Adenosine-GDP-cobinamide + alpha-Ribazole => Cobamide coenzyme. Cobamide coenzyme + GMP <=> Adenosine-GDP-cobinamide + alpha-Ribazole (R05223, EC 2.7.8.26). Catalysed by adenosylcobinamide-GDP ribazoletransferase: TM49_13195.

Reaction sequence 14 (genes listed for only part of it)
1. L-Glutamyl-tRNA(Glu) => (S)-4-Amino-5-oxopentanoate. Reaction R04109. No gene is listed for this step.
2. (S)-4-Amino-5-oxopentanoate => 5-Aminolevulinate. Reaction R02272. No gene is listed for this step.
3. 5-Aminolevulinate => Porphobilinogen. Reaction R00036 (TM49_21590), as in step 4 of reaction sequence 8.
4. Porphobilinogen => Hydroxymethylbilane. Reaction R00084 (TM49_21685), as in step 5 of reaction sequence 8.
5. Hydroxymethylbilane => Uroporphyrinogen III. Reaction R03165 (TM49_21690), as in step 6 of reaction sequence 8.
6. Uroporphyrinogen III => Precorrin 2. 2 S-Adenosyl-L-methionine + Uroporphyrinogen III <=> 2 S-Adenosyl-L-homocysteine + Precorrin 2 (R03194, EC 2.1.1.107). Catalysed by uroporphyrin-III C-methyltransferase / precorrin-2 dehydrogenase / sirohydrochlorin ferrochelatase: TM49_04140, TM49_16490.
7. Precorrin 2 => Sirohydrochlorin. Precorrin 2 + NAD+ <=> Sirohydrochlorin + NADH + H+ (R03947, EC 1.3.1.76). Catalysed by uroporphyrin-III C-methyltransferase / precorrin-2 dehydrogenase / sirohydrochlorin ferrochelatase: TM49_04140, TM49_16490.
8. Sirohydrochlorin => Siroheme. Siroheme + 2 H+ <=> Fe2+ + Sirohydrochlorin (R02864, EC 4.99.1.4). Catalysed by uroporphyrin-III C-methyltransferase / precorrin-2 dehydrogenase / sirohydrochlorin ferrochelatase: TM49_04140, TM49_16490.

Reaction sequence 15 (genes listed for only part of it)
1. D-Erythrose 4-phosphate <=> 4-Phospho-D-erythronate. Reaction R01825. No gene is listed for this step.
2. 4-Phospho-D-erythronate <=> 2-Oxo-3-hydroxy-4-phosphobutanoate. Reaction R04210. No gene is listed for this step.
3. 2-Oxo-3-hydroxy-4-phosphobutanoate <=> O-Phospho-4-hydroxy-L-threonine. O-Phospho-4-hydroxy-L-threonine + 2-Oxoglutarate <=> 2-Oxo-3-hydroxy-4-phosphobutanoate + L-Glutamate (R05085, EC 2.6.1.52). Catalysed by phosphoserine aminotransferase: TM49_18475.
4. O-Phospho-4-hydroxy-L-threonine => 2-Amino-3-oxo-4-phosphonooxybutyrate. O-Phospho-4-hydroxy-L-threonine + NAD+ <=> 2-Amino-3-oxo-4-phosphonooxybutyrate + NADH + H+ (R05681, EC 1.1.1.262). Catalysed by 4-hydroxythreonine-4-phosphate dehydrogenase: TM49_14675.
5. 2-Amino-3-oxo-4-phosphonooxybutyrate => 3-Amino-2-oxopropyl phosphate. 2-Amino-3-oxo-4-phosphonooxybutyrate <=> 3-Amino-2-oxopropyl phosphate + CO2 (R07406, EC 1.1.1.262). Catalysed by 4-hydroxythreonine-4-phosphate dehydrogenase: TM49_14675.
6. 3-Amino-2-oxopropyl phosphate => Pyridoxine phosphate. 3-Amino-2-oxopropyl phosphate + 1-Deoxy-D-xylulose 5-phosphate <=> Pyridoxine phosphate + Orthophosphate + 2 H2O (R05838, EC 2.6.99.2). Catalysed by pyridoxine 5-phosphate synthase: TM49_15370.
7. Pyridoxine phosphate => Pyridoxal phosphate. Pyridoxine phosphate + Oxygen <=> Hydrogen peroxide + Pyridoxal phosphate (R00278, EC 1.4.3.5). Catalysed by pyridoxamine 5'-phosphate oxidase: TM49_10835.

Reaction sequence 16 (genes listed for only part of it)
1. GTP => (8S)-3',8-Cyclo-7,8-dihydroguanosine 5'-triphosphate. Reaction R09394. No gene is listed for this step.
2. (8S)-3',8-Cyclo-7,8-dihydroguanosine 5'-triphosphate => Precursor Z. (8S)-3',8-Cyclo-7,8-dihydroguanosine 5'-triphosphate + H2O <=> Precursor Z + Diphosphate (R11372, EC 4.6.1.17). Catalysed by cyclic pyranopterin monophosphate synthase: moaC (TM49_16670).
3. Precursor Z => Molybdopterin. Precursor Z + 2 Thiocarboxy-[sulfur-carrier protein] <=> Molybdopterin + 2 Sulfur-carrier protein (R09395, EC 2.8.1.12). Catalysed by molybdopterin synthase catalytic subunit: TM49_15325.
4. Molybdopterin => Adenylated molybdopterin. ATP + Molybdopterin <=> Diphosphate + Adenylated molybdopterin (R09726, EC 2.7.7.75). Catalysed by molybdopterin adenylyltransferase: TM49_05640; molybdopterin adenylyltransferase: TM49_04200.
5. Adenylated molybdopterin => Molybdoenzyme molybdenum cofactor. Adenylated molybdopterin + Molybdate <=> Molybdoenzyme molybdenum cofactor + AMP + H2O (R09735, EC 2.10.1.1). Catalysed by molybdopterin molybdotransferase: TM49_16675.

Reaction sequence 17 (genes listed for only part of it)
1. Tetrahydrofolate => 5,10-Methylenetetrahydrofolate. 5,10-Methylenetetrahydrofolate + Glycine + H2O <=> Tetrahydrofolate + L-Serine (R00945, EC 2.1.2.1). Catalysed by glycine hydroxymethyltransferase: glyA (TM49_21575).
2. 5,10-Methylenetetrahydrofolate <=> 5,10-Methenyltetrahydrofolate. 5,10-Methylenetetrahydrofolate + NADP+ <=> 5,10-Methenyltetrahydrofolate + NADPH (R01220, EC 1.5.1.5). Catalysed by methylenetetrahydrofolate dehydrogenase (NADP+) / methenyltetrahydrofolate cyclohydrolase: TM49_07975.
3. 5,10-Methenyltetrahydrofolate <=> 10-Formyltetrahydrofolate. 5,10-Methenyltetrahydrofolate + H2O <=> 10-Formyltetrahydrofolate + H+ (R01655, EC 3.5.4.9). Catalysed by methylenetetrahydrofolate dehydrogenase (NADP+) / methenyltetrahydrofolate cyclohydrolase: TM49_07975.
4. 10-Formyltetrahydrofolate => Tetrahydrofolate. Reaction R00943. No gene is listed for this step.

Further reactions
  Hydrogenobyrinate a,c diamide => Cob(II)yrinate a,c diamide. Hydrogenobyrinate a,c diamide + Cobalt ion + ATP + H2O <=> Cob(II)yrinate a,c diamide + Orthophosphate + ADP + H+ (R05227, EC 6.6.1.2). Catalysed by cobaltochelatase CobS: TM49_11870; cobaltochelatase CobT: TM49_11865.
  4-Amino-2-methyl-5-(phosphooxymethyl)pyrimidine => 4-Amino-5-hydroxymethyl-2-methylpyrimidine diphosphate. ATP + 4-Amino-2-methyl-5-(phosphooxymethyl)pyrimidine <=> ADP + 4-Amino-5-hydroxymethyl-2-methylpyrimidine diphosphate (R04509, EC 2.7.4.7). Catalysed by hydroxymethylpyrimidine/phosphomethylpyrimidine kinase: TM49_19810.
  4-Amino-5-hydroxymethyl-2-methylpyrimidine diphosphate + 2-(2-Carboxy-4-methylthiazol-5-yl)ethyl phosphate => Thiamin monophosphate. 4-Amino-5-hydroxymethyl-2-methylpyrimidine diphosphate + 2-(2-Carboxy-4-methylthiazol-5-yl)ethyl phosphate <=> Thiamin monophosphate + Diphosphate + CO2 (R10712, EC 2.5.1.3). Catalysed by thiamine-phosphate pyrophosphorylase: TM49_12785, TM49_19805.
  Demethylmenaquinol => Menaquinol. Demethylmenaquinol + S-Adenosyl-L-methionine <=> Menaquinol + S-Adenosyl-L-homocysteine (R09736, EC 2.1.1.163). Catalysed by demethylmenaquinone methyltransferase / 2-methoxy-6-polyprenyl-1,4-benzoquinol methylase: TM49_08680.
  2-Polyprenyl-6-methoxyphenol => 2-Methoxy-6-all-trans-polyprenyl-1,4-benzoquinol. 2-Polyprenyl-6-methoxyphenol + Oxygen <=> 2-Methoxy-6-all-trans-polyprenyl-1,4-benzoquinol + H2O (R12658, EC 1.14.13.-). Catalysed by 2-octaprenyl-6-methoxyphenol hydroxylase: TM49_16290, TM49_21230.
  Coproporphyrin III => Fe-coproporphyrin III. Fe-coproporphyrin III + 2 H+ <=> Coproporphyrin III + Fe2+ (R11329, EC 4.99.1.9). Catalysed by protoporphyrin/coproporphyrin ferrochelatase: hemH.
  Glycine => Iminoglycine. Glycine + Oxygen <=> Iminoglycine + Hydrogen peroxide (R07463, EC 1.4.3.19). Catalysed by glycine oxidase: TM49_02170.
  Glycine => 5-Aminolevulinate. Succinyl-CoA + Glycine <=> 5-Aminolevulinate + CoA + CO2 (R00830, EC 2.3.1.37). Catalysed by 5-aminolevulinate synthase: TM49_08770.
  D-Glucose 1-phosphate => UDP-glucose. UTP + D-Glucose 1-phosphate <=> Diphosphate + UDP-glucose (R00289, EC 2.7.7.9). Catalysed by UTP--glucose-1-phosphate uridylyltransferase: TM49_01385, TM49_16970.
  UDP-glucose => UDP-glucuronate. UDP-glucose + H2O + 2 NAD+ <=> UDP-glucuronate + 2 NADH + 2 H+ (R00286, EC 1.1.1.22). Catalysed by UDPglucose 6-dehydrogenase: TM49_05410, TM49_16845.
  L-Gulonate => L-Gulono-1,4-lactone. L-Gulono-1,4-lactone + H2O <=> L-Gulonate (R02933, EC 3.1.1.17). Catalysed by gluconolactonase: TM49_22120.
  2-Dehydropantoate => (R)-Pantoate. (R)-Pantoate + NADP+ <=> 2-Dehydropantoate + NADPH + H+ (R02472, EC 1.1.1.169). Catalysed by 2-dehydropantoate 2-reductase: TM49_02710.
  Thiamin monophosphate => Thiamine. Thiamin monophosphate + H2O <=> Thiamine + Orthophosphate (R02135, EC 3.1.3.1). Catalysed by alkaline phosphatase: TM49_00030.
  Thiamine => Thiamin diphosphate. ATP + Thiamine <=> AMP + Thiamin diphosphate (R00619, EC 2.7.6.2). Catalysed by thiamine pyrophosphokinase: TM49_01920.
  Dethiobiotin => Biotin. Dethiobiotin + Sulfur donor + 2 S-Adenosyl-L-methionine + 2 e- + 2 H+ <=> Biotin + 2 L-Methionine + 2 5'-Deoxyadenosine (R01078, EC 2.8.1.6). Catalysed by biotin synthase: TM49_09815.
  3-Sulfopyruvate => Sulfoacetaldehyde. 3-Sulfopyruvate <=> Sulfoacetaldehyde + CO2 (R05774, EC 4.1.1.79). Catalysed by sulfopyruvate decarboxylase subunit alpha: TM49_15815; sulfopyruvate decarboxylase subunit beta: TM49_15810.
  L-Valine <=> 3-Methyl-2-oxobutanoic acid. L-Valine + 2-Oxoglutarate <=> 3-Methyl-2-oxobutanoic acid + L-Glutamate (R01214, EC 2.6.1.42). Catalysed by branched-chain amino acid aminotransferase: TM49_20265.
  3-Aminopropanal => beta-Alanine. 3-Aminopropanal + NAD+ + H2O <=> beta-Alanine + NADH + H+ (R00904, EC 1.2.1.3). Catalysed by aldehyde dehydrogenase (NAD+): TM49_09110, TM49_09675.
  Chorismate => 4-Amino-4-deoxychorismate. Chorismate + L-Glutamine <=> 4-Amino-4-deoxychorismate + L-Glutamate (R01716, EC 2.6.1.85). Catalysed by para-aminobenzoate synthetase component I: TM49_01025.
  Phylloquinone => Phylloquinol. Phylloquinone + NADH + H+ <=> Phylloquinol + NAD+ (R03816, EC 1.6.5.2). Catalysed by NAD(P)H dehydrogenase (quinone): TM49_17915; NAD(P)H dehydrogenase (quinone): TM49_12225, TM49_13925, TM49_19685; NAD(P)H dehydrogenase (quinone): TM49_11995, TM49_15375.
  Heme => Heme O. Heme + H2O + trans,trans-Farnesyl diphosphate <=> Heme O + Diphosphate (R07411, EC 2.5.1.141). Catalysed by heme o synthase: TM49_10885.
  Heme O => Heme A. Heme O + H2O + 2 Acceptor <=> Heme A + 2 Reduced acceptor (R07412, EC 1.17.99.9). Catalysed by heme a synthase: TM49_14725.
  GTP => 7,8-Dihydroneopterin 3'-triphosphate. GTP + H2O <=> 7,8-Dihydroneopterin 3'-triphosphate + Formate (R00424, EC 3.5.4.16). Catalysed by GTP cyclohydrolase IA: TM49_05705.
  4-Methyl-5-(2-phosphooxyethyl)thiazole + 4-Amino-5-hydroxymethyl-2-methylpyrimidine diphosphate => Thiamin monophosphate. 4-Amino-5-hydroxymethyl-2-methylpyrimidine diphosphate + 4-Methyl-5-(2-phosphooxyethyl)thiazole <=> Diphosphate + Thiamin monophosphate (R03223, EC 2.5.1.3). Catalysed by thiamine-phosphate pyrophosphorylase: TM49_12785, TM49_19805.
  Menaquinone => Menaquinol. Menaquinone + H+ + NADH <=> Menaquinol + NAD+ (R02964, EC 1.6.5.2). Catalysed by NAD(P)H dehydrogenase (quinone): TM49_17915; NAD(P)H dehydrogenase (quinone): TM49_12225, TM49_13925, TM49_19685; NAD(P)H dehydrogenase (quinone): TM49_11995, TM49_15375.
  NAD+ => NADP+. ATP + NAD+ <=> ADP + NADP+ (R00104, EC 2.7.1.23). Catalysed by NAD+ kinase: TM49_17705.
  Dihydrofolate <=> Folate. Dihydrofolate + NAD+ <=> Folate + NADH + H+ (R02235, EC 1.5.1.3). Catalysed by dihydrofolate reductase: TM49_15060.
  Folate => Tetrahydrofolate. Tetrahydrofolate + 2 NAD+ <=> Folate + 2 NADH + 2 H+ (R00937, EC 1.5.1.3). Catalysed by dihydrofolate reductase: TM49_15060.
  Tetrahydrofolate <=> THF-L-glutamate. ATP + Tetrahydrofolate + L-Glutamate <=> ADP + Orthophosphate + THF-L-glutamate (R00942, EC 6.3.2.17). Catalysed by dihydrofolate synthase / folylpolyglutamate synthase: TM49_05055.
  Folate => Tetrahydrofolate. Tetrahydrofolate + 2 NADP+ <=> Folate + 2 NADPH + 2 H+ (R00940, EC 1.5.1.3). Catalysed by dihydrofolate reductase: TM49_15060.
  Dihydrofolate <=> Folate. Dihydrofolate + NADP+ <=> Folate + NADPH + H+ (R02236, EC 1.5.1.3). Catalysed by dihydrofolate reductase: TM49_15060.
  UDP-glucuronate <=> UDP-D-galacturonate (R01385, EC 5.1.3.6). Catalysed by UDP-glucuronate 4-epimerase: TM49_16840.
  Thiamine => 5-(2-Hydroxyethyl)-4-methylthiazole + 4-Amino-5-hydroxymethyl-2-methylpyrimidine. Thiamine + H2O <=> 4-Amino-5-hydroxymethyl-2-methylpyrimidine + 5-(2-Hydroxyethyl)-4-methylthiazole + H+ (R02133, EC 3.5.99.2). Catalysed by thiaminase (transcriptional activator TenA): TM49_10035.
  4-Amino-5-hydroxymethyl-2-methylpyrimidine => 4-Amino-2-methyl-5-(phosphooxymethyl)pyrimidine. ATP + 4-Amino-5-hydroxymethyl-2-methylpyrimidine <=> ADP + 4-Amino-2-methyl-5-(phosphooxymethyl)pyrimidine (R03471, EC 2.7.1.49). Catalysed by hydroxymethylpyrimidine/phosphomethylpyrimidine kinase: TM49_19810.
  5-(2-Hydroxyethyl)-4-methylthiazole => 4-Methyl-5-(2-phosphooxyethyl)thiazole. ATP + 5-(2-Hydroxyethyl)-4-methylthiazole <=> ADP + 4-Methyl-5-(2-phosphooxyethyl)thiazole (R04448, EC 2.7.1.50). Catalysed by hydroxyethylthiazole kinase: TM49_19800.
  Enzyme N6-(dihydrolipoyl)lysine <=> Enzyme N6-(lipoyl)lysine. Enzyme N6-(dihydrolipoyl)lysine + NAD+ <=> Enzyme N6-(lipoyl)lysine + NADH + H+ (R07618, EC 1.8.1.4). Catalysed by dihydrolipoyl dehydrogenase: TM49_11060, TM49_16585.
  Pyridoxal <=> Pyridoxal phosphate. ATP + Pyridoxal <=> ADP + Pyridoxal phosphate (R00174, EC 2.7.1.35). Catalysed by pyridoxine kinase: TM49_20990.
  L-Methionine => S-Adenosyl-L-methionine. Orthophosphate + Diphosphate + S-Adenosyl-L-methionine <=> ATP + L-Methionine + H2O (R00177, EC 2.5.1.6). Catalysed by S-adenosylmethionine synthetase: TM49_19485.
  Nicotinamide => Nicotinate. Nicotinamide + H2O <=> Nicotinate + Ammonia (R01268, EC 3.5.1.19). Catalysed by nicotinamidase/pyrazinamidase: TM49_20185.
  Nicotinate => Nicotinate D-ribonucleotide. Nicotinate D-ribonucleotide + Diphosphate + ADP + Orthophosphate <=> Nicotinate + 5-Phospho-alpha-D-ribose 1-diphosphate + ATP + H2O + H+ (R01724, EC 6.3.4.21). Catalysed by nicotinate phosphoribosyltransferase: TM49_02410.
  Cob(I)alamin => Cobamide coenzyme. ATP + Cob(I)alamin <=> Triphosphate + Cobamide coenzyme (R01492, EC 2.5.1.17). Catalysed by cob(I)alamin adenosyltransferase: TM49_07500.
  Pyridoxine <=> Pyridoxine phosphate. ATP + Pyridoxine <=> ADP + Pyridoxine phosphate (R01909, EC 2.7.1.35). Catalysed by pyridoxine kinase: TM49_20990.
  L-Cysteine => [Enzyme]-S-sulfanylcysteine. [Enzyme]-cysteine + L-Cysteine <=> [Enzyme]-S-sulfanylcysteine + L-Alanine (R07460, EC 2.8.1.7). Catalysed by cysteine desulfurase: TM49_17815.
  7,8-Dihydrobiopterin => Tetrahydrobiopterin. Tetrahydrobiopterin + NADP+ <=> 7,8-Dihydrobiopterin + NADPH + H+ (R11765, EC 1.5.1.3). Catalysed by dihydrofolate reductase: TM49_15060.
  THF-polyglutamate <=> THF-polyglutamate. ATP + THF-polyglutamate(n) + L-Glutamate <=> ADP + Orthophosphate + THF-polyglutamate(n+1) (R04241, EC 6.3.2.17). Catalysed by dihydrofolate synthase / folylpolyglutamate synthase: TM49_05055.

Other genes on the map
  TM49_10755: hypothetical protein [K24843]

Name of this pathway: Biosynthesis of cofactors - Martelella endophytica
KEGG pathway mey01240

Modules complete in this genome
  Tetrahydrofolate biosynthesis, GTP => THF (M00126)
  Adenine ribonucleotide biosynthesis, IMP => ADP,ATP (M00049)
  Pyrimidine ribonucleotide biosynthesis, UMP => UDP/UTP,CDP/CTP (M00052)
  NAD biosynthesis, aspartate => quinolinate => NAD (M00115)
  Glutathione biosynthesis, glutamate => glutathione (M00118)
  Coenzyme A biosynthesis, pantothenate => CoA (M00120)
  Lipoic acid biosynthesis, plants and bacteria, octanoyl-ACP => dihydrolipoyl-E2/H (M00881)
